Organism: Mus musculus
Category: Metabolic
Propagated by homology from PW018467

## Reactions among these elements
1. Dihydroxyacetone phosphate + NADH => Glycerol 3-phosphate + NAD; enzyme: Glycerol-3-phosphate dehydrogenase [NAD(+)], cytoplasmic (Gpd1)
2. Pentadecanoyl-CoA + Glycerol 3-phosphate => Coenzyme A + LysoPA(15:0/0:0); enzyme: Glycerol-3-phosphate acyltransferase (Gpam), glycerol-3-phosphate acyltransferase
3. LysoPA(15:0/0:0) + Docosahexaenoyl-CoA => Coenzyme A + PA(15:0/22:6(4Z,7Z,10Z,13Z,16Z,19Z)); enzyme: 1-Acyl-sn-glycerol-3-phosphate acyltransferase (Agpat2)
4. PA(15:0/22:6(4Z,7Z,10Z,13Z,16Z,19Z)) + Water => DG(15:0/22:6(4Z,7Z,10Z,13Z,16Z,19Z)/0:0) + Phosphate; enzyme: Phosphatidate phosphatase (Lpin1)
5. DG(15:0/22:6(4Z,7Z,10Z,13Z,16Z,19Z)/0:0) + Docosanoyl-CoA => TG(15:0/22:6(4Z,7Z,10Z,13Z,16Z,19Z)/22:0) + Coenzyme A; enzyme: Diacylglycerol O-acyltransferase

## Proteins
Glycerol-3-phosphate dehydrogenase [NAD(+)], cytoplasmic (Gpd1, P13707)

## Metabolites
Coenzyme A; DG(15:0/22:6(4Z,7Z,10Z,13Z,16Z,19Z)/0:0); Dihydroxyacetone phosphate; Docosahexaenoyl-CoA; Docosanoyl-CoA; Glycerol 3-phosphate; Hydrogen Ion; LysoPA(15:0/0:0); NAD; NADH; PA(15:0/22:6(4Z,7Z,10Z,13Z,16Z,19Z)); Pentadecanoyl-CoA; Phosphate; TG(15:0/22:6(4Z,7Z,10Z,13Z,16Z,19Z)/22:0); Water

## Description
A triglyceride (TG, triacylglycerol, TAG, or triacylglyceride) is an ester derived from glycerol and three fatty acids. Triglycerides are the main constituents of body fat in humans and other animals, as well as vegetable fat. They are also present in the blood to enable the bidirectional transference of adipose fat and blood glucose from the liver, and are a major component of human skin oils. (Wikipedia) De novo biosynthesis of triglycerides is also known as the phosphatidic acid pathway, and it is mainly associated with the liver and adipose tissue. All membrane-localized enzymes are coloured dark green in the image. First, dihydroxyacetone phosphate (or glycerone phosphate) from glycolysis is used by the cytosolic enzyme glycerol-3-phosphate dehydrogenase [NAD(+)] to synthesize sn-glycerol 3-phosphate. Second, the mitochondrial outer membrane enzyme glycerol-3-phosphate acyltransferase esterifies an acyl-group to the sn-1 position of sn-glycerol 3-phosphate to form 1-acyl-sn-glycerol 3-phosphate (lysophosphatidic acid or LPA). The next three steps are localized to the endoplasmic reticulum membrane. The enzyme 1-acyl-sn-glycerol-3-phosphate acyltransferase converts LPA into phosphatidic acid (1,2-diacyl-sn-glycerol 3-phosphate) by esterifying an acyl-group to the sn-2 position of the glycerol backbone. Next, magnesium-dependent phosphatidate phosphatase catalyzes the conversion of phosphatidic acid into diacylglycerol. Last, the enzyme diacylglycerol O-acyltransferase synthesizes triacylglycerol from diacylglycerol and a fatty acyl-CoA.

Pathway: De Novo Triacylglycerol Biosynthesis TG(15:0/22:6(4Z,7Z,10Z,13Z,16Z,19Z)/22:0) (PW134271)